SRR9274778.asm1 (Gibbons-Lab/2021_microbiome_course_data): Central Metabolism
Organism: an organism or community that the file does not name
6 reactions and 8 genes.
The model file names no subsystems; reactions are grouped by the subsystem or pathway that their identifiers have in BiGG, VMH, KEGG or MetaCyc, so a group may be only a fragment of its pathway.

reaction | equation | compartment | EC | gene rule | PMID
13PPDH: 1,3-propanediol dehydrogenase | 3-Hydroxypropanal + H+ + NADH ⇌ 1,3-Propanediol + NAD+ | cytosol | 1.1.1.202 | k141_35_69 | -
IBTMr: Isobutyryl-CoA mutase | Butanoyl-CoA ⇌ Isobutyryl-CoA | cytosol | 5.4.99.13 | k141_79_45 | -
INS2D: Inositol 2-dehydrogenase | Myo-Inositol + NAD+ → 2-Inosose + H+ + NADH | cytosol | 1.1.1.18 | - | -
OCOAT1: 3-oxoacid CoA-transferase (Succinyl-CoA: acetoacetate) | Acetoacetate + Succinyl-CoA ⇌ Acetoacetyl-CoA + Succinate | cytosol | 2.8.3.5 | k141_221_276 | -
FRD2rpp: Fumarate reductase / succinate dehydrogenase (irreversible) (periplasmic, membrane potential dissipating) | 2 H+ [periplasm] + Menaquinone 8 [cytosol] + Succinate [cytosol] → Fumarate [cytosol] + 2 H+ [cytosol] + Menaquinol 8 [cytosol] | several | - | k141_221_229 or (k141_35_56 and k141_35_57 and k141_35_58) | -
PPDK: Pyruvate,phosphate dikinase. | ATP + Phosphate + Pyruvate → AMP + H+ + Phosphoenolpyruvate + Diphosphate | cytosol | 2.7.9.1 | k141_186_54 | -